Carnitine shuttle (endoplasmic reticular) in Homo sapiens
Subsystem of blankName (saracardoso/Metabolic_Models), a genome-scale metabolic model of Homo sapiens. It holds 131 reactions and 7 genes.

- CoA + O-acetylcarnitine ⇌ acetyl-CoA + L-carnitine in the endoplasmic reticulum. MAR02780 (EC 2.3.1.7), encoded by CRAT. PMID 14598172, 2351134, 6361812, 8132483.
- L-carnitine [cytosol] + O-acetylcarnitine [endoplasmic reticulum] ⇌ L-carnitine [endoplasmic reticulum] + O-acetylcarnitine [cytosol]. MAR02778, encoded by SLC22A5. PMID 14598172, 18406340, 6361812, 8132483, 1735445, 1988962, 2351134, 2355017, 7892212.
- L-carnitine [cytosol] + malonyl-carnitin [endoplasmic reticulum] ⇌ L-carnitine [endoplasmic reticulum] + malonyl-carnitin [cytosol]. MAR02783, encoded by SLC25A20 or SLC25A29. PMID 14598172, 18406340, 6361812, 8132483, 1735445, 1988962, 2351134, 2355017, 7892212.
- CoA + malonyl-carnitin ⇌ L-carnitine + malonyl-CoA in the endoplasmic reticulum. MAR02785 (EC 2.3.1.7), encoded by CRAT. PMID 1735445, 1988962, 2355017, 6361812, 7892212.
- dodecanoylcarnitine [endoplasmic reticulum] + L-carnitine [cytosol] ⇌ dodecanoylcarnitine [cytosol] + L-carnitine [endoplasmic reticulum]. MAR02787, encoded by SLC22A5.
- CoA + dodecanoylcarnitine ⇌ lauroyl-CoA + L-carnitine in the endoplasmic reticulum. MAR02788 (EC 2.3.1.7), encoded by CRAT.
- L-carnitine [cytosol] + tridecanoylcarnitine [endoplasmic reticulum] ⇌ L-carnitine [endoplasmic reticulum] + tridecanoylcarnitine [cytosol]. MAR02789, encoded by SLC22A5.
- CoA + tridecanoylcarnitine ⇌ L-carnitine + tridecanoyl-CoA in the endoplasmic reticulum. MAR02790 (EC 2.3.1.7), encoded by CRAT.
- L-carnitine [cytosol] + tetradecanoylcarnitine [endoplasmic reticulum] ⇌ L-carnitine [endoplasmic reticulum] + tetradecanoylcarnitine [cytosol]. MAR02791, encoded by SLC22A5.
- CoA + tetradecanoylcarnitine ⇌ L-carnitine + myristoyl-CoA in the endoplasmic reticulum. MAR02792 (EC 2.3.1.7), encoded by CRAT.
- L-carnitine [cytosol] + tetradecenoylcarnitine(5) [endoplasmic reticulum] ⇌ L-carnitine [endoplasmic reticulum] + tetradecenoylcarnitine(5) [cytosol]. MAR02793, encoded by SLC22A5.
- (9E)-tetradecenoyl-CoA + L-carnitine ⇌ CoA + tetradecenoylcarnitine(5) in the endoplasmic reticulum. MAR02794 (EC 2.3.1.7), encoded by CRAT.
- L-carnitine [cytosol] + tetradecenoylcarnitine(7) [endoplasmic reticulum] ⇌ L-carnitine [endoplasmic reticulum] + tetradecenoylcarnitine(7) [cytosol]. MAR02795, encoded by SLC22A5.
- (7Z)-tetradecenoyl-CoA + L-carnitine ⇌ CoA + tetradecenoylcarnitine(7) in the endoplasmic reticulum. MAR02796 (EC 2.3.1.7), encoded by CRAT.
- L-carnitine [cytosol] + tetradecenoylcarnitine(9) [endoplasmic reticulum] ⇌ L-carnitine [endoplasmic reticulum] + tetradecenoylcarnitine(9) [cytosol]. MAR02797, encoded by SLC22A5.
- 5-tetradecenoyl-CoA + L-carnitine ⇌ CoA + tetradecenoylcarnitine(9) in the endoplasmic reticulum. MAR02798 (EC 2.3.1.7), encoded by CRAT.
- L-carnitine [cytosol] + pentadecanoylcarnitine [endoplasmic reticulum] ⇌ L-carnitine [endoplasmic reticulum] + pentadecanoylcarnitine [cytosol]. MAR02799, encoded by SLC22A5.
- CoA + pentadecanoylcarnitine ⇌ L-carnitine + pentadecanoyl-CoA in the endoplasmic reticulum. MAR02800 (EC 2.3.1.7), encoded by CRAT.
- L-carnitine [cytosol] + L-palmitoylcarnitine [endoplasmic reticulum] ⇌ L-carnitine [endoplasmic reticulum] + L-palmitoylcarnitine [cytosol]. MAR02801, encoded by SLC22A5. PMID 14598172, 18406340, 6361812, 8132483, 1735445, 1988962, 2351134, 2355017, 7892212, 9399886.
- CoA + L-palmitoylcarnitine ⇌ L-carnitine + palmitoyl-CoA in the endoplasmic reticulum. MAR02803 (EC 2.3.1.7), encoded by CRAT. PMID 1735445, 1988962, 2355017, 6361812, 7892212, 7711730.
- hexadecenoylcarnitine(9) [endoplasmic reticulum] + L-carnitine [cytosol] ⇌ hexadecenoylcarnitine(9) [cytosol] + L-carnitine [endoplasmic reticulum]. MAR02805, encoded by SLC22A5.
- 7-hexadecenoyl-CoA + L-carnitine ⇌ CoA + hexadecenoylcarnitine(9) in the endoplasmic reticulum. MAR02806 (EC 2.3.1.7), encoded by CRAT.
- L-carnitine [cytosol] + palmitoleoyl-carnitine [endoplasmic reticulum] ⇌ L-carnitine [endoplasmic reticulum] + palmitoleoyl-carnitine [cytosol]. MAR02807, encoded by SLC22A5. PMID 14598172, 18406340, 6361812, 8132483, 1735445, 1988962, 2351134, 2355017, 7892212.
- CoA + palmitoleoyl-carnitine ⇌ L-carnitine + palmitoleoyl-CoA in the endoplasmic reticulum. MAR02809 (EC 2.3.1.7), encoded by CRAT. PMID 1735445, 1988962, 2355017, 6361812, 7892212.
- heptadecanoylcarnitine [endoplasmic reticulum] + L-carnitine [cytosol] ⇌ heptadecanoylcarnitine [cytosol] + L-carnitine [endoplasmic reticulum]. MAR02811, encoded by SLC22A5.
- CoA + heptadecanoylcarnitine ⇌ heptadecanoyl-CoA + L-carnitine in the endoplasmic reticulum. MAR02812 (EC 2.3.1.7), encoded by CRAT.
- heptadecenoylcarnitine(7) [endoplasmic reticulum] + L-carnitine [cytosol] ⇌ heptadecenoylcarnitine(7) [cytosol] + L-carnitine [endoplasmic reticulum]. MAR02813, encoded by SLC22A5.
- (10Z)-heptadecenoyl-CoA + L-carnitine ⇌ CoA + heptadecenoylcarnitine(7) in the endoplasmic reticulum. MAR02814 (EC 2.3.1.7), encoded by CRAT.
- heptadecenoylcarnitine(8) [endoplasmic reticulum] + L-carnitine [cytosol] ⇌ heptadecenoylcarnitine(8) [cytosol] + L-carnitine [endoplasmic reticulum]. MAR02815, encoded by SLC22A5.
- 9-heptadecenoyl-CoA + L-carnitine ⇌ CoA + heptadecenoylcarnitine(8) in the endoplasmic reticulum. MAR02816 (EC 2.3.1.7), encoded by CRAT.
- L-carnitine [cytosol] + stearoylcarnitine [endoplasmic reticulum] ⇌ L-carnitine [endoplasmic reticulum] + stearoylcarnitine [cytosol]. MAR02817, encoded by SLC22A5.
- CoA + stearoylcarnitine ⇌ L-carnitine + stearoyl-CoA in the endoplasmic reticulum. MAR02819 (EC 2.3.1.7), encoded by CRAT.
- L-carnitine [cytosol] + octadecenoylcarnitine(5) [endoplasmic reticulum] ⇌ L-carnitine [endoplasmic reticulum] + octadecenoylcarnitine(5) [cytosol]. MAR02821, encoded by SLC22A5.
- (13Z)-octadecenoyl-CoA + L-carnitine ⇌ CoA + octadecenoylcarnitine(5) in the endoplasmic reticulum. MAR02822 (EC 2.3.1.7), encoded by CRAT.
- L-carnitine [cytosol] + octadecenoylcarnitine(7) [endoplasmic reticulum] ⇌ L-carnitine [endoplasmic reticulum] + octadecenoylcarnitine(7) [cytosol]. MAR02823, encoded by SLC22A5.
- CoA + octadecenoylcarnitine(7) ⇌ cis-vaccenoyl-CoA + L-carnitine in the endoplasmic reticulum. MAR02824 (EC 2.3.1.7), encoded by CRAT.
- L-carnitine [endoplasmic reticulum] + L-oleoylcarnitine [cytosol] → L-carnitine [cytosol] + L-oleoylcarnitine [endoplasmic reticulum]. MAR02825, encoded by SLC22A5. PMID 14598172, 18406340, 6361812, 8132483, 1735445, 1988962, 2351134, 2355017, 7892212.
- L-carnitine [cytosol] + octadecenoylcarnitine(11) [endoplasmic reticulum] ⇌ L-carnitine [endoplasmic reticulum] + octadecenoylcarnitine(11) [cytosol]. MAR02831, encoded by SLC22A5.
- CoA + L-oleoylcarnitine ⇌ L-carnitine + oleoyl-CoA in the endoplasmic reticulum. MAR02827 (EC 2.3.1.7), encoded by CRAT. PMID 1735445, 1988962, 2355017, 6361812, 7892212.
- (9E)-octadecenoylcarnitine [cytosol] + L-carnitine [endoplasmic reticulum] → (9E)-octadecenoylcarnitine [endoplasmic reticulum] + L-carnitine [cytosol]. MAR02829, encoded by SLC22A5.
- (9E)-octadecenoylcarnitine + CoA → (9E)-octadecenoyl-CoA + L-carnitine in the endoplasmic reticulum. MAR02830 (EC 2.3.1.7), encoded by CRAT.
- (7Z)-octadecenoyl-CoA + L-carnitine ⇌ CoA + octadecenoylcarnitine(11) in the endoplasmic reticulum. MAR02832 (EC 2.3.1.7), encoded by CRAT.
- (6Z,9Z)-octadecadienoylcarnitine [cytosol] + L-carnitine [endoplasmic reticulum] → (6Z,9Z)-octadecadienoylcarnitine [endoplasmic reticulum] + L-carnitine [cytosol]. MAR02833, encoded by SLC22A5.
- (6Z,9Z)-octadecadienoylcarnitine + CoA → (6Z,9Z)-octadecadienoyl-CoA + L-carnitine in the endoplasmic reticulum. MAR02834 (EC 2.3.1.7), encoded by CRAT.
- L-carnitine [cytosol] + nonadecanoylcarnitine [endoplasmic reticulum] ⇌ L-carnitine [endoplasmic reticulum] + nonadecanoylcarnitine [cytosol]. MAR02835, encoded by SLC22A5.
- CoA + nonadecanoylcarnitine ⇌ L-carnitine + nonadecanoyl-CoA in the endoplasmic reticulum. MAR02836 (EC 2.3.1.7), encoded by CRAT.
- eicosanoylcarnitine [endoplasmic reticulum] + L-carnitine [cytosol] ⇌ eicosanoylcarnitine [cytosol] + L-carnitine [endoplasmic reticulum]. MAR02837, encoded by SLC22A5.
- CoA + eicosanoylcarnitine ⇌ eicosanoyl-CoA + L-carnitine in the endoplasmic reticulum. MAR02838 (EC 2.3.1.7), encoded by CRAT.
- eicosenoylcarnitine(9) [endoplasmic reticulum] + L-carnitine [cytosol] ⇌ eicosenoylcarnitine(9) [cytosol] + L-carnitine [endoplasmic reticulum]. MAR02839, encoded by SLC22A5.
- (11Z)-eicosenoyl-CoA + L-carnitine ⇌ CoA + eicosenoylcarnitine(9) in the endoplasmic reticulum. MAR02840 (EC 2.3.1.7), encoded by CRAT.
- eicosenoylcarnitine(11) [endoplasmic reticulum] + L-carnitine [cytosol] ⇌ eicosenoylcarnitine(11) [cytosol] + L-carnitine [endoplasmic reticulum]. MAR02841, encoded by SLC22A5.
- 9-eicosenoyl-CoA + L-carnitine ⇌ CoA + eicosenoylcarnitine(11) in the endoplasmic reticulum. MAR02842 (EC 2.3.1.7), encoded by CRAT.
- eicosenoylcarnitine(7) [endoplasmic reticulum] + L-carnitine [cytosol] ⇌ eicosenoylcarnitine(7) [cytosol] + L-carnitine [endoplasmic reticulum]. MAR02843, encoded by SLC22A5.
- (13Z)-eicosenoyl-CoA + L-carnitine ⇌ CoA + eicosenoylcarnitine(7) in the endoplasmic reticulum. MAR02844 (EC 2.3.1.7), encoded by CRAT.
- (8Z,11Z)-eicosadienoylcarnitine [cytosol] + L-carnitine [endoplasmic reticulum] ⇌ (8Z,11Z)-eicosadienoylcarnitine [endoplasmic reticulum] + L-carnitine [cytosol]. MAR02845, encoded by SLC22A5.
- (8Z,11Z)-eicosadienoyl-CoA + L-carnitine ⇌ (8Z,11Z)-eicosadienoylcarnitine + CoA in the endoplasmic reticulum. MAR02846 (EC 2.3.1.7), encoded by CRAT.
- (5Z,8Z,11Z)-eicosatrienoylcarnitine [cytosol] + L-carnitine [endoplasmic reticulum] ⇌ (5Z,8Z,11Z)-eicosatrienoylcarnitine [endoplasmic reticulum] + L-carnitine [cytosol]. MAR02847, encoded by SLC22A5.
- (5Z,8Z,11Z)-eicosatrienoyl-CoA + L-carnitine ⇌ (5Z,8Z,11Z)-eicosatrienoylcarnitine + CoA in the endoplasmic reticulum. MAR02848 (EC 2.3.1.7), encoded by CRAT.
- heneicosanoylcarnitine [endoplasmic reticulum] + L-carnitine [cytosol] ⇌ heneicosanoylcarnitine [cytosol] + L-carnitine [endoplasmic reticulum]. MAR02849, encoded by SLC22A5.
- CoA + heneicosanoylcarnitine ⇌ heneicosanoyl-CoA + L-carnitine in the endoplasmic reticulum. MAR02850 (EC 2.3.1.7), encoded by CRAT.
- docosanoylcarnitine [endoplasmic reticulum] + L-carnitine [cytosol] ⇌ docosanoylcarnitine [cytosol] + L-carnitine [endoplasmic reticulum]. MAR02851, encoded by SLC22A5.
- CoA + docosanoylcarnitine ⇌ docosanoyl-CoA + L-carnitine in the endoplasmic reticulum. MAR02852 (EC 2.3.1.7), encoded by CRAT.
- docosenoylcarnitine [endoplasmic reticulum] + L-carnitine [cytosol] ⇌ docosenoylcarnitine [cytosol] + L-carnitine [endoplasmic reticulum]. MAR02853, encoded by SLC22A5.
- (13Z)-docosenoyl-CoA + L-carnitine ⇌ CoA + docosenoylcarnitine in the endoplasmic reticulum. MAR02854 (EC 2.3.1.7), encoded by CRAT.
- docosenoylcarnitine(11) [endoplasmic reticulum] + L-carnitine [cytosol] ⇌ docosenoylcarnitine(11) [cytosol] + L-carnitine [endoplasmic reticulum]. MAR02855, encoded by SLC22A5.
- (11Z)-docosenoyl-CoA + L-carnitine ⇌ CoA + docosenoylcarnitine(11) in the endoplasmic reticulum. MAR02856 (EC 2.3.1.7), encoded by CRAT.
- L-carnitine [cytosol] + octadecatrienoylcarnitine [endoplasmic reticulum] ⇌ L-carnitine [endoplasmic reticulum] + octadecatrienoylcarnitine [cytosol]. MAR02857, encoded by SLC22A5.
- CoA + octadecatrienoylcarnitine ⇌ L-carnitine + linolenoyl-CoA in the endoplasmic reticulum. MAR02859 (EC 2.3.1.7), encoded by CRAT.
- (6Z,9Z,12Z,15Z)-octadecatetraenoylcarnitine [cytosol] + L-carnitine [endoplasmic reticulum] ⇌ (6Z,9Z,12Z,15Z)-octadecatetraenoylcarnitine [endoplasmic reticulum] + L-carnitine [cytosol]. MAR02861, encoded by SLC22A5.
- (6Z,9Z,12Z,15Z)-octadecatetraenoyl-CoA + L-carnitine ⇌ (6Z,9Z,12Z,15Z)-octadecatetraenoylcarnitine + CoA in the endoplasmic reticulum. MAR02862 (EC 2.3.1.7), encoded by CRAT.
- (8Z,11Z,14Z,17Z)-eicosatetraenoylcarnitine [cytosol] + L-carnitine [endoplasmic reticulum] ⇌ (8Z,11Z,14Z,17Z)-eicosatetraenoylcarnitine [endoplasmic reticulum] + L-carnitine [cytosol]. MAR02863, encoded by SLC22A5.
- (8Z,11Z,14Z,17Z)-eicosatetraenoyl-CoA + L-carnitine ⇌ (8Z,11Z,14Z,17Z)-eicosatetraenoylcarnitine + CoA in the endoplasmic reticulum. MAR02864 (EC 2.3.1.7), encoded by CRAT.
- (5Z,8Z,11Z,14Z,17Z)-eicosapentaenoylcarnitine [cytosol] + L-carnitine [endoplasmic reticulum] ⇌ (5Z,8Z,11Z,14Z,17Z)-eicosapentaenoylcarnitine [endoplasmic reticulum] + L-carnitine [cytosol]. MAR02865, encoded by SLC22A5.
- (5Z,8Z,11Z,14Z,17Z)-eicosapentaenoyl-CoA + L-carnitine ⇌ (5Z,8Z,11Z,14Z,17Z)-eicosapentaenoylcarnitine + CoA in the endoplasmic reticulum. MAR02866 (EC 2.3.1.7), encoded by CRAT.
- (7Z,10Z,13Z,16Z,19Z)-docosapentaenoylcarnitine [cytosol] + L-carnitine [endoplasmic reticulum] ⇌ (7Z,10Z,13Z,16Z,19Z)-docosapentaenoylcarnitine [endoplasmic reticulum] + L-carnitine [cytosol]. MAR02867, encoded by SLC22A5.
- (7Z,10Z,13Z,16Z,19Z)-docosapentaenoyl-CoA + L-carnitine ⇌ (7Z,10Z,13Z,16Z,19Z)-docosapentaenoylcarnitine + CoA in the endoplasmic reticulum. MAR02868 (EC 2.3.1.7), encoded by CRAT.
- docosahexaenoylcarnitine [endoplasmic reticulum] + L-carnitine [cytosol] ⇌ docosahexaenoylcarnitine [cytosol] + L-carnitine [endoplasmic reticulum]. MAR02869, encoded by SLC22A5.
- (4Z,7Z,10Z,13Z,16Z,19Z)-docosahexaenoyl-CoA + L-carnitine ⇌ CoA + docosahexaenoylcarnitine in the endoplasmic reticulum. MAR02870 (EC 2.3.1.7), encoded by CRAT.
- (11Z,14Z,17Z)-eicosatrienoylcarnitine [cytosol] + L-carnitine [endoplasmic reticulum] ⇌ (11Z,14Z,17Z)-eicosatrienoylcarnitine [endoplasmic reticulum] + L-carnitine [cytosol]. MAR02871, encoded by SLC22A5.
- (11Z,14Z,17Z)-eicosatrienoyl-CoA + L-carnitine ⇌ (11Z,14Z,17Z)-eicosatrienoylcarnitine + CoA in the endoplasmic reticulum. MAR02872 (EC 2.3.1.7), encoded by CRAT.
- 13,16,19-docosatrienoylcarnitine [cytosol] + L-carnitine [endoplasmic reticulum] ⇌ 13,16,19-docosatrienoylcarnitine [endoplasmic reticulum] + L-carnitine [cytosol]. MAR02873, encoded by SLC22A5.
- 13,16,19-docosatrienoyl-CoA + L-carnitine ⇌ 13,16,19-docosatrienoylcarnitine + CoA in the endoplasmic reticulum. MAR02874 (EC 2.3.1.7), encoded by CRAT.
- 10,13,16,19-docosatetraenoylcarnitine [cytosol] + L-carnitine [endoplasmic reticulum] ⇌ 10,13,16,19-docosatetraenoylcarnitine [endoplasmic reticulum] + L-carnitine [cytosol]. MAR02875, encoded by SLC22A5.
- 10,13,16,19-docosatetraenoyl-CoA + L-carnitine ⇌ 10,13,16,19-docosatetraenoylcarnitine + CoA in the endoplasmic reticulum. MAR02876 (EC 2.3.1.7), encoded by CRAT.
- 12,15,18,21-tetracosatetraenoylcarnitine [cytosol] + L-carnitine [endoplasmic reticulum] ⇌ 12,15,18,21-tetracosatetraenoylcarnitine [endoplasmic reticulum] + L-carnitine [cytosol]. MAR02878, encoded by SLC22A5.
- 12,15,18,21-tetracosatetraenoyl-CoA + L-carnitine ⇌ 12,15,18,21-tetracosatetraenoylcarnitine + CoA in the endoplasmic reticulum. MAR02879 (EC 2.3.1.7), encoded by CRAT.
- L-carnitine [cytosol] + linoleic-carnitine [endoplasmic reticulum] ⇌ L-carnitine [endoplasmic reticulum] + linoleic-carnitine [cytosol]. MAR02880, encoded by SLC22A5.
- CoA + linoleic-carnitine ⇌ L-carnitine + linoleoyl-CoA in the endoplasmic reticulum. MAR02882 (EC 2.3.1.7), encoded by CRAT.
- gamma-linolenoylcarnitine [endoplasmic reticulum] + L-carnitine [cytosol] ⇌ gamma-linolenoylcarnitine [cytosol] + L-carnitine [endoplasmic reticulum]. MAR02884, encoded by SLC22A5.
- CoA + gamma-linolenoylcarnitine ⇌ gamma-linolenoyl-CoA + L-carnitine in the endoplasmic reticulum. MAR02886 (EC 2.3.1.7), encoded by CRAT.
- eicosatrienoylcarnitine [endoplasmic reticulum] + L-carnitine [cytosol] ⇌ eicosatrienoylcarnitine [cytosol] + L-carnitine [endoplasmic reticulum]. MAR02888, encoded by SLC22A5.
- CoA + eicosatrienoylcarnitine ⇌ dihomo-gamma-linolenoyl-CoA + L-carnitine in the endoplasmic reticulum. MAR02890 (EC 2.3.1.7), encoded by CRAT.
- arachidonyl-carnitine [endoplasmic reticulum] + L-carnitine [cytosol] ⇌ arachidonyl-carnitine [cytosol] + L-carnitine [endoplasmic reticulum]. MAR02892, encoded by SLC22A5.
- arachidonyl-carnitine + CoA ⇌ arachidonyl-CoA + L-carnitine in the endoplasmic reticulum. MAR02894 (EC 2.3.1.7), encoded by CRAT.
- L-carnitine [cytosol] + ocosatetraenoylcarnitine [endoplasmic reticulum] ⇌ L-carnitine [endoplasmic reticulum] + ocosatetraenoylcarnitine [cytosol]. MAR02896, encoded by SLC22A5.
- (7Z,10Z,13Z,16Z)-docosatetraenoyl-CoA + L-carnitine ⇌ CoA + ocosatetraenoylcarnitine in the endoplasmic reticulum. MAR02897 (EC 2.3.1.7), encoded by CRAT.
- (4Z,7Z,10Z,13Z,16Z)-docosapentaenoylcarnitine [cytosol] + L-carnitine [endoplasmic reticulum] ⇌ (4Z,7Z,10Z,13Z,16Z)-docosapentaenoylcarnitine [endoplasmic reticulum] + L-carnitine [cytosol]. MAR02898, encoded by SLC22A5.
- (4Z,7Z,10Z,13Z,16Z)-docosapentaenoyl-CoA + L-carnitine ⇌ (4Z,7Z,10Z,13Z,16Z)-docosapentaenoylcarnitine + CoA in the endoplasmic reticulum. MAR02899 (EC 2.3.1.7), encoded by CRAT.
- eicosadienoylcarnitine [endoplasmic reticulum] + L-carnitine [cytosol] ⇌ eicosadienoylcarnitine [cytosol] + L-carnitine [endoplasmic reticulum]. MAR02900, encoded by SLC22A5.
- (11Z,14Z)-eicosadienoyl-CoA + L-carnitine ⇌ CoA + eicosadienoylcarnitine in the endoplasmic reticulum. MAR02901 (EC 2.3.1.7), encoded by CRAT.
- (13Z,16Z)-docosadienoylcarnitine [cytosol] + L-carnitine [endoplasmic reticulum] ⇌ (13Z,16Z)-docosadienoylcarnitine [endoplasmic reticulum] + L-carnitine [cytosol]. MAR02902, encoded by SLC22A5.
- (13Z,16Z)-docosadienoyl-CoA + L-carnitine ⇌ (13Z,16Z)-docosadienoylcarnitine + CoA + H+ in the endoplasmic reticulum. MAR02903 (EC 2.3.1.7), encoded by CRAT.
- 10,13,16-docosatrienoylcarnitine [cytosol] + L-carnitine [endoplasmic reticulum] ⇌ 10,13,16-docosatrienoylcarnitine [endoplasmic reticulum] + L-carnitine [cytosol]. MAR02904, encoded by SLC22A5.
- 10,13,16-docosatrienoyl-CoA + L-carnitine ⇌ 10,13,16-docosatrienoylcarnitine + CoA in the endoplasmic reticulum. MAR02905 (EC 2.3.1.7), encoded by CRAT.
- CoA + tricosanoylcarnitine ⇌ L-carnitine + tricosanoyl-CoA in the cytosol. MAR02906 (EC 2.3.1.21), encoded by CPT1A or CPT1C or CPT1B.
- L-carnitine [cytosol] + tricosanoylcarnitine [endoplasmic reticulum] ⇌ L-carnitine [endoplasmic reticulum] + tricosanoylcarnitine [cytosol]. MAR02907, encoded by SLC22A5.
- CoA + tricosanoylcarnitine ⇌ L-carnitine + tricosanoyl-CoA in the endoplasmic reticulum. MAR02908 (EC 2.3.1.7), encoded by CRAT.
- L-carnitine [cytosol] + tetracosanoylcarnitine [endoplasmic reticulum] ⇌ L-carnitine [endoplasmic reticulum] + tetracosanoylcarnitine [cytosol]. MAR02910, encoded by SLC22A5.
- CoA + tetracosanoylcarnitine ⇌ L-carnitine + tetracosanoyl-CoA in the endoplasmic reticulum. MAR02911 (EC 2.3.1.7), encoded by CRAT.
- (15Z)-tetracosenoylcarnitine [cytosol] + L-carnitine [endoplasmic reticulum] ⇌ (15Z)-tetracosenoylcarnitine [endoplasmic reticulum] + L-carnitine [cytosol]. MAR02913, encoded by SLC22A5.
- (15Z)-tetracosenoyl-CoA + L-carnitine ⇌ (15Z)-tetracosenoylcarnitine + CoA in the endoplasmic reticulum. MAR02914 (EC 2.3.1.7), encoded by CRAT.
- CoA + tetracosanoylcarnitine ⇌ L-carnitine + tetracosanoyl-CoA in the cytosol. MAR02909 (EC 2.3.1.21), encoded by CPT1A or CPT1C or CPT1B.
- (15Z)-tetracosenoyl-CoA + L-carnitine ⇌ (15Z)-tetracosenoylcarnitine + CoA in the cytosol. MAR02912 (EC 2.3.1.21), encoded by CPT1A or CPT1C or CPT1B.
- CoA + hexacosanoylcarnitine ⇌ hexacosanoyl-CoA + L-carnitine in the cytosol. MAR02915 (EC 2.3.1.21), encoded by CPT1A or CPT1C or CPT1B.
- hexacosanoylcarnitine [endoplasmic reticulum] + L-carnitine [cytosol] ⇌ hexacosanoylcarnitine [cytosol] + L-carnitine [endoplasmic reticulum]. MAR02916, encoded by SLC22A5.
- CoA + hexacosanoylcarnitine ⇌ hexacosanoyl-CoA + L-carnitine in the endoplasmic reticulum. MAR02917 (EC 2.3.1.7), encoded by CRAT.
- hexacosenoylcarnitine [endoplasmic reticulum] + L-carnitine [cytosol] ⇌ hexacosenoylcarnitine [cytosol] + L-carnitine [endoplasmic reticulum]. MAR02919, encoded by SLC22A5.
- CoA + hexacosenoylcarnitine ⇌ hexacosenoyl-CoA + L-carnitine in the cytosol. MAR02918 (EC 2.3.1.21), encoded by CPT1A or CPT1C or CPT1B.
- (9Z,12Z,15Z,18Z,21Z)-tetracosapentaenoyl-CoA + L-carnitine → (9Z,12Z,15Z,18Z,21Z)-tetracosapentaenoylcarnitine + CoA in the cytosol. MAR02921 (EC 2.3.1.21), encoded by CPT1A or CPT1C or CPT1B. Closed in the default model.
- (9Z,12Z,15Z,18Z,21Z)-tetracosapentaenoylcarnitine [cytosol] + L-carnitine [endoplasmic reticulum] ⇌ (9Z,12Z,15Z,18Z,21Z)-tetracosapentaenoylcarnitine [endoplasmic reticulum] + L-carnitine [cytosol]. MAR02922, encoded by SLC22A5.
- (9Z,12Z,15Z,18Z,21Z)-tetracosapentaenoyl-CoA + L-carnitine ⇌ (9Z,12Z,15Z,18Z,21Z)-tetracosapentaenoylcarnitine + CoA in the endoplasmic reticulum. MAR02923 (EC 2.3.1.7), encoded by CRAT.
- (9Z,12Z,15Z,18Z)-tetracosatetraenoyl-CoA + L-carnitine → (9Z,12Z,15Z,18Z)-tetracosatetraenoylcarnitine + CoA in the cytosol. MAR02924 (EC 2.3.1.21), encoded by CPT1A or CPT1C or CPT1B. Closed in the default model.
- (9Z,12Z,15Z,18Z)-tetracosatetraenoylcarnitine [cytosol] + L-carnitine [endoplasmic reticulum] ⇌ (9Z,12Z,15Z,18Z)-tetracosatetraenoylcarnitine [endoplasmic reticulum] + L-carnitine [cytosol]. MAR02925, encoded by SLC22A5.
- (9Z,12Z,15Z,18Z)-tetracosatetraenoyl-CoA + L-carnitine ⇌ (9Z,12Z,15Z,18Z)-tetracosatetraenoylcarnitine + CoA in the endoplasmic reticulum. MAR02926 (EC 2.3.1.7), encoded by CRAT.
- (6Z,9Z,12Z,15Z,18Z)-tetracosapentaenoyl-CoA + L-carnitine → (6Z,9Z,12Z,15Z,18Z)-tetracosapentaenoylcarnitine + CoA in the cytosol. MAR02927 (EC 2.3.1.21), encoded by CPT1A or CPT1C or CPT1B. Closed in the default model.
- (6Z,9Z,12Z,15Z,18Z)-tetracosapentaenoylcarnitine [cytosol] + L-carnitine [endoplasmic reticulum] ⇌ (6Z,9Z,12Z,15Z,18Z)-tetracosapentaenoylcarnitine [endoplasmic reticulum] + L-carnitine [cytosol]. MAR02928, encoded by SLC22A5.
- (6Z,9Z,12Z,15Z,18Z)-tetracosapentaenoyl-CoA + L-carnitine ⇌ (6Z,9Z,12Z,15Z,18Z)-tetracosapentaenoylcarnitine + CoA in the endoplasmic reticulum. MAR02929 (EC 2.3.1.7), encoded by CRAT.
- (6Z,9Z,12Z,15Z,18Z,21Z)-tetracosahexaenoyl-CoA + L-carnitine ⇌ (6Z,9Z,12Z,15Z,18Z,21Z)-tetracosahexaenoylcarnitine + CoA in the cytosol. MAR02930 (EC 2.3.1.21), encoded by CPT1A or CPT1C or CPT1B.
- (6Z,9Z,12Z,15Z,18Z,21Z)-tetracosahexaenoylcarnitine [cytosol] + L-carnitine [endoplasmic reticulum] ⇌ (6Z,9Z,12Z,15Z,18Z,21Z)-tetracosahexaenoylcarnitine [endoplasmic reticulum] + L-carnitine [cytosol]. MAR02931, encoded by SLC22A5.
- (6Z,9Z,12Z,15Z,18Z,21Z)-tetracosahexaenoyl-CoA + L-carnitine ⇌ (6Z,9Z,12Z,15Z,18Z,21Z)-tetracosahexaenoylcarnitine + CoA in the endoplasmic reticulum. MAR02932 (EC 2.3.1.7), encoded by CRAT.
- CoA + hexacosenoylcarnitine ⇌ hexacosenoyl-CoA + L-carnitine in the endoplasmic reticulum. MAR02920 (EC 2.3.1.7), encoded by CRAT.

Genes: SLC22A5, CRAT, SLC25A20, SLC25A29, CPT1A, CPT1C, CPT1B